AGORA 1.03 Lactobacillus acidophilus ATCC 4796: Cholesterol metabolism
Organism: Lactobacillus acidophilus ATCC 4796
3 reactions and 1 gene.

1. Dimethylallyltranstransferase (DMATT), EC 2.5.1.1
   Dimethylallyl diphosphate + Isopentenyl diphosphate → Geranyl diphosphate + Diphosphate  (cytosol)
   Genes: 525306.3.peg.1022

2. Geranyltranstransferase (GRTT), EC 2.5.1.10
   Geranyl diphosphate + Isopentenyl diphosphate → Farnesyl diphosphate + Diphosphate  (cytosol)
   Genes: 525306.3.peg.1022

3. (R)-Mevalonate:NADP+ Oxidoreductase (Coa Acylating) (r0488)
   CoA + (R)-mevalonate + 2 NADP+ ⇌ 2 H+ + Hydroxymethylglutaryl-CoA + 2 NADPH  (cytosol)